SRR9205963.asm1 (Gibbons-Lab/2021_microbiome_course_data): Nucleotides and nucleic acids
Organism: an organism or community that the file does not name
10 reactions and 6 genes.
The model file names no subsystems; reactions are grouped by the subsystem or pathway that their identifiers have in BiGG, VMH, KEGG or MetaCyc, so a group may be only a fragment of its pathway.

1. 3  nucleotidase  guanosine 3  phosphate, EC 3.1.3.6
   Guanosine 3 phosphate + H2O ⇌ Guanosine + Phosphate  (cytosol)
   Genes: k141_38_2
   Rhea 27862, 27863; KEGG R02148; MetaNetX MNXR94936

2. Deoxycytidine kinase, EC 2.7.1.145, 2.7.1.213, 2.7.1.74
   ATP + Deoxycytidine → ADP + DCMP + H+  (cytosol)
   Genes: k141_49_32
   Rhea 46040, 46041; KEGG R01666; MetaNetX MNXR95433

3. Deoxyinosine kinase
   ATP + Deoxyinosine → ADP + DIMP C10H12N4O7P + H+  (cytosol)
   Genes: k141_8_38
   MetaNetX MNXR97464

4. NAD kinase  GTP, EC 2.7.1.23
   GTP + NAD+ → GDP + H+ + NADP+  (cytosol)
   Genes: k141_17_16
   MetaNetX MNXR101883

5. NAD kinase  dATP, EC 2.7.1.23
   DATP + NAD+ → DADP + H+ + NADP+  (cytosol)
   Genes: k141_17_16
   MetaNetX MNXR101884

6. NAD kinase  dGTP, EC 2.7.1.23
   DGTP + NAD+ → DGDP + H+ + NADP+  (cytosol)
   Genes: k141_17_16
   MetaNetX MNXR101885

7. NAD kinase  dCTP, EC 2.7.1.23
   DCTP + NAD+ → DCDP + H+ + NADP+  (cytosol)
   Genes: k141_17_16
   MetaNetX MNXR101886

8. NAD kinase  dTTP, EC 2.7.1.23
   DTTP + NAD+ → DTDP + H+ + NADP+  (cytosol)
   Genes: k141_17_16
   MetaNetX MNXR101887

9. Phosphoribosylformylglycinamidine synthase, EC 6.3.5.3
   ATP + N2-Formyl-N1-(5-phospho-D-ribosyl)glycinamide + L-Glutamine + H2O → ADP + 2-(Formamido)-N1-(5-phospho-D-ribosyl)acetamidine + L-Glutamate + 2 H+ + Phosphate  (cytosol)
   Genes: k141_15_20
   Rhea 17129, 17130; MetaNetX MNXR138721

10. Phosphoribosylaminoimidazole synthetase, EC 6.3.3.1
   ATP + 2-(Formamido)-N1-(5-phospho-D-ribosyl)acetamidine → ADP + 5-amino-1-(5-phospho-D-ribosyl)imidazole + H+ + Phosphate  (cytosol)
   Genes: k141_15_17
   Rhea 23032, 23033; MetaNetX MNXR138720